Glycine, serine and threonine metabolism in an organism or community that the file does not name
Subsystem of SRR9275062.asm1 (Gibbons-Lab/2021_microbiome_course_data), a genome-scale metabolic model of an organism or community that the file does not name. It holds 9 reactions and 10 genes.
The model file names no subsystems; reactions are grouped by the subsystem or pathway that their identifiers have in BiGG, VMH, KEGG or MetaCyc, so a group may be only a fragment of its pathway.

- Choline + NADP+ => Betaine aldehyde + H+ + NADPH in the cytosol. CHOLD3, encoded by k141_49_69.
- Betaine aldehyde + H2O + NAD+ => Glycine betaine + 2 H+ + NADH in the cytosol. Betaine-aldehyde dehydrogenase (EC 1.2.1.8), encoded by k141_22_116.
- L-2,4-Diaminobutanoate + 2-Oxoglutarate + H+ => L-Aspartate 4-semialdehyde + L-Glutamate in the cytosol. DABAAT (EC 2.6.1.76), encoded by k141_94_23.
- Glycine + H+ + Lipoylprotein S2X => S Aminomethyldihydrolipoylprotein CH6NS2X + CO2 in the cytosol. Glycine-cleavage complex (EC 1.4.4.2), encoded by k141_44_67 or (k141_127_58 and k141_44_67) or (k141_104_227 and k141_44_67 and k141_67_14).
- 2-Oxobutanoate + CoA + NAD+ => CO2 + NADH + Propanoyl-CoA in the cytosol. 2-Oxobutanoate dehydrogenase, cytosolic, encoded by k141_104_227.
- L-Serine => 2-aminoprop-2-enoate + H2O + H+ in the cytosol. SERDA, encoded by k141_86_180.
- 2-aminoprop-2-enoate + H2O + H+ => Ammonium + Pyruvate in the cytosol. APDH, no gene assigned.
- L-Serine <=> D-Serine in the cytosol. Serine racemase (EC 5.1.1.10, 5.1.1.18), encoded by k141_22_92.
- L-Serine => H+ + Ammonia + Pyruvate in the cytosol. L-serine ammonia-lyase (EC 4.3.1.15, 4.3.1.17, 4.3.1.19), encoded by k141_70_48.

Genes: k141_22_116, k141_49_69, k141_94_23, k141_44_67, k141_127_58, k141_104_227, k141_67_14, k141_86_180, k141_22_92, k141_70_48